A KEGG organism pathway
Organism: Sporosarcina sp. FA9 (Prokaryotes > Bacteria > Bacilli > Sporosarcina)
Derived from the reference map by orthology, which does not show that the pathway is active here.
Only part of this genome's gene assignments is listed here.

## Reactions
L-Asparagine => L-Asparaginyl-tRNA(Asn). ATP + L-Asparagine + tRNA(Asn) <=> AMP + Diphosphate + L-Asparaginyl-tRNA(Asn) (R03648, EC 6.1.1.22). Catalysed by asparaginyl-tRNA synthetase: asnS (ACP8HH_08335).
L-Glutamate => L-Glutamyl-tRNA(Gln). ATP + L-Glutamate + tRNA(Gln) <=> AMP + Diphosphate + L-Glutamyl-tRNA(Gln) (R03651, EC 6.1.1.24). Catalysed by nondiscriminating glutamyl-tRNA synthetase: gltX (ACP8HH_17870).
L-Glutamate => L-Glutamyl-tRNA(Glu). tRNA(Glu) + L-Glutamate + ATP <=> L-Glutamyl-tRNA(Glu) + Diphosphate + AMP (R05578, EC 6.1.1.24). Catalysed by nondiscriminating glutamyl-tRNA synthetase: gltX.

The pathway described above: Aminoacyl-tRNA biosynthesis - Sporosarcina sp. FA9
KEGG pathway spoq00970
Class: Genetic Information Processing > Translation
